model_rs (Subasree514/Flux_Simulations): Phosphatidylglycerol Biosynthesis
Organism: an organism or community that the file does not name
5 reactions.

1. CDPDIGLYSYN-RXN:phosphatidate cytidylyltransferase (CDPDIGLYSYN_RXN_m), EC 2.7.7.41
   CTP + L-PHOSPHATIDATE + H+ => CDPDIACYLGLYCEROL + PPi  (mitochondrion)

2. PHOSPHAGLYPSYN-RXN:Phosphatidylglycerol phosphate synthase (PHOSPHAGLYPSYN_RXN_m), EC 2.7.8.5
   CDPDIACYLGLYCEROL + GLYCEROL-3P => CMP + L-1-PHOSPHATIDYL-GLYCEROL-P + H+  (mitochondrion)

3. PGPPHOSPHA-RXN:Phosphatidylglycerophosphate phosphatase (PGPPHOSPHA_RXN_m), EC 3.1.3.27
   L-1-PHOSPHATIDYL-GLYCEROL-P + H2O => L-1-PHOSPHATIDYL-GLYCEROL + Pi  (mitochondrion)

4. CDPDIGLYSYN-RXN:phosphatidate cytidylyltransferase (CDPDIGLYSYN_RXN_p), EC 2.7.7.41
   CTP + L-PHOSPHATIDATE + H+ => CDPDIACYLGLYCEROL + PPi  (plastid)

5. PHOSPHAGLYPSYN-RXN:Phosphatidylglycerol phosphate synthase (PHOSPHAGLYPSYN_RXN_p), EC 2.7.8.5
   CDPDIACYLGLYCEROL + GLYCEROL-3P => CMP + L-1-PHOSPHATIDYL-GLYCEROL-P + H+  (plastid)